Cardiolipin Biosynthesis CL(10:0/12:0/i-19:0/i-24:0) (SMP0176930, PW178622)

Organism: Homo sapiens
Category: Metabolic

Summary
Cardiolipin (CL) is an important component of the inner mitochondrial membrane where it constitutes about 20% of the total lipid composition. It is essential for the optimal function of numerous enzymes that are involved in mitochondrial energy metabolism (Wikipedia). Cardiolipin biosynthesis occurs mainly in the mitochondria, but there also exists an alternative synthesis route for CDP-diacylglycerol that takes place in the endoplasmic reticulum. This second route may supplement this pathway. All membrane-localized enzymes are coloured dark green in the image. First, dihydroxyacetone phosphate (or glycerone phosphate) from glycolysis is used by the cytosolic enzyme glycerol-3-phosphate dehydrogenase [NAD(+)] to synthesize sn-glycerol 3-phosphate. Second, the mitochondrial outer membrane enzyme glycerol-3-phosphate acyltransferase esterifies an acyl-group to the sn-1 position of sn-glycerol 3-phosphate to form 1-acyl-sn-glycerol 3-phosphate (lysophosphatidic acid or LPA). Third, the enzyme 1-acyl-sn-glycerol-3-phosphate acyltransferase converts LPA into phosphatidic acid (PA or 1,2-diacyl-sn-glycerol 3-phosphate) by esterifying an acyl-group to the sn-2 position of the glycerol backbone. PA is then transferred to the inner mitochondrial membrane to continue cardiolipin synthesis. Fourth, magnesium-dependent phosphatidate cytidylyltransferase catalyzes the conversion of PA into CDP-diacylglycerol. Fifth, CDP-diacylglycerol--glycerol-3-phosphate 3-phosphatidyltransferase synthesizes phosphatidylglycerophosphate (PGP). Sixth, phosphatidylglycerophosphatase and protein-tyrosine phosphatase dephosphorylates PGP to form phosphatidylglycerol (PG). Last, cardiolipin synthase catalyzes the synthesis of cardiolipin by transferring a phosphatidyl group from a second CDP-diacylglycerol to PG. It requires a divalent metal cation cofactor.

Reactions among these elements
1. Dihydroxyacetone phosphate + NADH => Glycerol 3-phosphate + NAD; enzyme: Glycerol-3-phosphate dehydrogenase [NAD(+)], cytoplasmic (GPD1)
2. Decanoyl-CoA + Glycerol 3-phosphate => Coenzyme A + LysoPA(10:0/0:0); enzyme: Glycerol-3-phosphate acyltransferase (GPAM), glycerol-3-phosphate acyltransferase
3. LysoPA(10:0/0:0) + Lauroyl-CoA => Coenzyme A + PA(10:0/12:0); enzyme: 1-Acyl-sn-glycerol-3-phosphate acyltransferase epsilon

Proteins
Glycerol-3-phosphate dehydrogenase [NAD(+)], cytoplasmic (GPD1, P21695); 1-Acyl-sn-glycerol-3-phosphate acyltransferase epsilon (AGPAT5, Q9NUQ2); Phosphatidate cytidylyltransferase 2 (CDS2, O95674); CDP-diacylglycerol--glycerol-3-phosphate 3-phosphatidyltransferase, mitochondrial (PGS1, Q32NB8); Phosphatidylglycerophosphatase and protein-tyrosine phosphatase 1 (PTPMT1, Q8WUK0); Cardiolipin synthase (CRLS1, Q9UJA2); Glycerol-3-phosphate acyltransferase

Genes in the diagram
GPAM

Metabolites
CDP-DG(10:0/12:0); CDP-DG(i-19:0/i-24:0); Coenzyme A; Cytidine monophosphate; Cytidine triphosphate; Decanoyl-CoA; Dihydroxyacetone phosphate; Glycerol 3-phosphate; Hydrogen Ion; Lauroyl-CoA; LysoPA(10:0/0:0); NAD; NADH; PA(10:0/12:0); PG(16:0/16:0); PGP(10:0/12:0); Phosphate; Pyrophosphate; Water

References
PMID 16678169, PMID 21173190, PMID 22409430, PMID 16460752, PMID 24549054, PMID 7772607, PMID 14702039, PMID 17974005